Fructose and mannose metabolism in Enterococcus faecium 9931110 4
Subsystem of AGORA2 Enterococcus faecium 9931110 4, a genome-scale metabolic model of Enterococcus faecium 9931110 4, version 2.01. It holds 9 reactions and 9 genes.

1. D-Fructose 1-Phosphate D-Glyceraldehyde-3-Phosphate-Lyase, EC 4.1.2.13
   D-Fructose 1-phosphate <-> Dihydroxyacetone phosphate + D-Glyceraldehyde  (cytosol)
   Genes: SI1_RS12360 or SI1_RS04930

2. Hexokinase (D-Mannose:ATP), EC 2.7.1.1, 2.7.1.7
   ATP + D-Mannose -> ADP + H+ + D-Mannose 6-phosphate  (cytosol)

3. Mannose-6-Phosphate Isomerase, EC 5.3.1.8
   D-Mannose 6-phosphate <-> D-Fructose 6-phosphate  (cytosol)
   Genes: SI1_RS13620 or SI1_RS14860

4. D-Fructose-6-phosphate D-erythrose-4-phosphate-lyase, EC 4.1.2.22
   D-Fructose 6-phosphate + phosphate -> Acetyl phosphate + D-Erythrose 4-phosphate + H2O  (cytosol)
   Genes: SI1_RS08325

5. mannitol-1-phosphate 5-dehydrogenase, EC 1.1.1.17
   D-Mannitol 1-phosphate + NAD+ <-> D-Fructose 6-phosphate + H+ + NADH  (cytosol)
   Genes: SI1_RS14820

6. sorbitol-6-phosphate dehydrogenase, EC 1.1.1.140
   NAD+ + D-Sorbitol 6-phosphate <-> D-Fructose 6-phosphate + H+ + NADH  (cytosol)
   Genes: SI1_RS09030

7. Phosphomannomutase, EC 5.4.2.8
   D-Mannose 1-phosphate <-> D-Mannose 6-phosphate  (cytosol)
   Genes: SI1_RS05605

8. Hexokinase (D-Fructose:ATP), EC 2.7.1.1, 2.7.1.4
   ATP + D-Fructose -> ADP + D-Fructose 6-phosphate + H+  (cytosol)

9. Alpha-galactosidase (EC 3.2.1.22)
   H2O + mannotriose (beta-1,4) <-> D-Galactose + Melibiose  (cytosol)
   Genes: SI1_RS08650

Genes: SI1_RS08325, SI1_RS12360, SI1_RS04930, SI1_RS14820, SI1_RS13620, SI1_RS14860, SI1_RS08650, SI1_RS05605, SI1_RS09030